# 2-Oxocarboxylic acid metabolism - Erythrobacteraceae bacterium WH01K
KEGG pathway ebk01210
Organism: Erythrobacteraceae bacterium WH01K (Prokaryotes > Bacteria > Alphaproteobacteria > unclassified Erythrobacteraceae)
Derived from the reference map by orthology, which does not show that the pathway is active here.
Only part of this genome's gene assignments is listed here.
Class: Pathway map

[Valine/isoleucine biosynthesis, pyruvate => valine / 2-oxobutanoate => isoleucine (module M00019, complete in this genome)]
(1) Pyruvate => (S)-2-Acetolactate. (S)-2-Acetolactate + CO2 <=> 2 Pyruvate (R00226, EC 2.2.1.6). Catalysed by acetolactate synthase I/II/III large subunit: PF049_07050; acetolactate synthase I/III small subunit: ilvN (PF049_08495).
(2) (S)-2-Acetolactate <=> 3-Hydroxy-3-methyl-2-oxobutanoic acid (R05071, EC 1.1.1.86). Catalysed by ketol-acid reductoisomerase: ilvC (PF049_08490).
(3) 3-Hydroxy-3-methyl-2-oxobutanoic acid => (R)-2,3-Dihydroxy-3-methylbutanoate. (R)-2,3-Dihydroxy-3-methylbutanoate + NADP+ <=> 3-Hydroxy-3-methyl-2-oxobutanoic acid + NADPH + H+ (R04440, EC 1.1.1.86). Catalysed by ketol-acid reductoisomerase: ilvC.
- Alternative to steps 2-3: (S)-2-Acetolactate => (R)-2,3-Dihydroxy-3-methylbutanoate. (R)-2,3-Dihydroxy-3-methylbutanoate + NADP+ <=> (S)-2-Acetolactate + NADPH + H+ (R04439, EC 1.1.1.86). Catalysed by ketol-acid reductoisomerase: ilvC.
(4) (R)-2,3-Dihydroxy-3-methylbutanoate => 3-Methyl-2-oxobutanoic acid. (R)-2,3-Dihydroxy-3-methylbutanoate <=> 3-Methyl-2-oxobutanoic acid + H2O (R04441, EC 4.2.1.9). Catalysed by dihydroxy-acid dehydratase: ilvD (PF049_09790).
(5) 3-Methyl-2-oxobutanoic acid <=> L-Valine. Reaction R01214.
(6) New starting compound: 2-Oxobutanoate => (S)-2-Aceto-2-hydroxybutanoate. Pyruvate + 2-Oxobutanoate <=> (S)-2-Aceto-2-hydroxybutanoate + CO2 (R08648, EC 2.2.1.6). Catalysed by acetolactate synthase I/II/III large subunit: PF049_07050; acetolactate synthase I/III small subunit: ilvN.
(7) (S)-2-Aceto-2-hydroxybutanoate <=> (R)-3-Hydroxy-3-methyl-2-oxopentanoate (R05069, EC 1.1.1.86). Catalysed by ketol-acid reductoisomerase: ilvC.
(8) (R)-3-Hydroxy-3-methyl-2-oxopentanoate => (R)-2,3-Dihydroxy-3-methylpentanoate. (R)-2,3-Dihydroxy-3-methylpentanoate + NADP+ <=> (R)-3-Hydroxy-3-methyl-2-oxopentanoate + NADPH + H+ (R05068, EC 1.1.1.86). Catalysed by ketol-acid reductoisomerase: ilvC.
(9) (R)-2,3-Dihydroxy-3-methylpentanoate => (S)-3-Methyl-2-oxopentanoic acid. (R)-2,3-Dihydroxy-3-methylpentanoate <=> (S)-3-Methyl-2-oxopentanoic acid + H2O (R05070, EC 4.2.1.9). Catalysed by dihydroxy-acid dehydratase: ilvD.
(10) (S)-3-Methyl-2-oxopentanoic acid <=> L-Isoleucine. Reaction R02199.

[Ornithine biosynthesis, glutamate => ornithine (module M00028, complete in this genome)]
(1) L-Glutamate => N-Acetyl-L-glutamate. Reaction R00259.
(2) N-Acetyl-L-glutamate => N-Acetyl-L-glutamate 5-phosphate. ATP + N-Acetyl-L-glutamate <=> ADP + N-Acetyl-L-glutamate 5-phosphate (R02649, EC 2.7.2.8). Catalysed by acetylglutamate kinase: argB (PF049_03665).
(3) N-Acetyl-L-glutamate 5-phosphate => N-Acetyl-L-glutamate 5-semialdehyde. N-Acetyl-L-glutamate 5-semialdehyde + Orthophosphate + NADP+ <=> N-Acetyl-L-glutamate 5-phosphate + NADPH + H+ (R03443, EC 1.2.1.38). Catalysed by N-acetyl-gamma-glutamyl-phosphate reductase: argC (PF049_05520).
(4) N-Acetyl-L-glutamate 5-semialdehyde => N-Acetylornithine. N-Acetylornithine + 2-Oxoglutarate <=> N-Acetyl-L-glutamate 5-semialdehyde + L-Glutamate (R02283, EC 2.6.1.11). Catalysed by acetylornithine/N-succinyldiaminopimelate aminotransferase: PF049_01425.
(5) N-Acetylornithine => L-Ornithine. N-Acetylornithine + H2O <=> Acetate + L-Ornithine (R00669, EC 3.5.1.16). Catalysed by acetylornithine deacetylase: argE (PF049_11145).

[Leucine biosynthesis, 2-oxoisovalerate => 2-oxoisocaproate (module M00432, complete in this genome)]
(1) 3-Methyl-2-oxobutanoic acid + Acetyl-CoA => alpha-Isopropylmalate. alpha-Isopropylmalate + CoA <=> Acetyl-CoA + 3-Methyl-2-oxobutanoic acid + H2O (R01213, EC 2.3.3.13). Catalysed by 2-isopropylmalate synthase: leuA (PF049_08480).
(2) alpha-Isopropylmalate => (2R,3S)-3-Isopropylmalate. alpha-Isopropylmalate <=> 2-Isopropylmaleate + H2O (R03968, EC 4.2.1.33). Catalysed by 3-isopropylmalate/(R)-2-methylmalate dehydratase large subunit: leuC (PF049_12150); 3-isopropylmalate/(R)-2-methylmalate dehydratase small subunit: leuD (PF049_12160). Then: (2R,3S)-3-Isopropylmalate <=> 2-Isopropylmaleate + H2O (R04001, EC 4.2.1.33). Catalysed by 3-isopropylmalate/(R)-2-methylmalate dehydratase large subunit: leuC; 3-isopropylmalate/(R)-2-methylmalate dehydratase small subunit: leuD.
(3) (2R,3S)-3-Isopropylmalate => 4-Methyl-2-oxopentanoate. (2R,3S)-3-Isopropylmalate + NAD+ <=> (2S)-2-Isopropyl-3-oxosuccinate + NADH + H+ (R04426, EC 1.1.1.85). Catalysed by 3-isopropylmalate dehydrogenase: leuB (PF049_11070). Then: 4-Methyl-2-oxopentanoate + CO2 <=> (2S)-2-Isopropyl-3-oxosuccinate (R01652). Non-enzymatic.

[Citrate cycle, first carbon oxidation, oxaloacetate => 2-oxoglutarate (module M00010, complete in this genome)]
(1) Oxaloacetate + Acetyl-CoA => Citrate. Reaction R00351.
(2) Citrate => Isocitrate. Citrate <=> cis-Aconitate + H2O (R01325, EC 4.2.1.3). Catalysed by aconitate hydratase A / 2-methylisocitrate dehydratase: acnA (PF049_13450). Then: Isocitrate <=> cis-Aconitate + H2O (R01900, EC 4.2.1.3). Catalysed by aconitate hydratase A / 2-methylisocitrate dehydratase: acnA. Alternatively: Citrate <=> Isocitrate (R01324, EC 4.2.1.3). Catalysed by aconitate hydratase A / 2-methylisocitrate dehydratase: acnA.
(3) Isocitrate => 2-Oxoglutarate. Reaction R01899 then R00268 or R00267 or R00709.

[Isoleucine biosynthesis, pyruvate => 2-oxobutanoate (module M00535, partly present)]
(1) Pyruvate => (R)-2-Methylmalate. Reaction R07399.
(2) (R)-2-Methylmalate => 2-Methylmaleate. (R)-2-Methylmalate <=> 2-Methylmaleate + H2O (R03896, EC 4.2.1.35). Catalysed by 3-isopropylmalate/(R)-2-methylmalate dehydratase large subunit: leuC; 3-isopropylmalate/(R)-2-methylmalate dehydratase small subunit: leuD.
(3) 2-Methylmaleate => D-erythro-3-Methylmalate. 2-Methylmaleate + H2O <=> D-erythro-3-Methylmalate (R03898, EC 4.2.1.35). Catalysed by 3-isopropylmalate/(R)-2-methylmalate dehydratase large subunit: leuC; 3-isopropylmalate/(R)-2-methylmalate dehydratase small subunit: leuD.
(4) D-erythro-3-Methylmalate => 2-Oxobutanoate. 2-Oxobutanoate + CO2 + NADH + H+ <=> D-erythro-3-Methylmalate + NAD+ (R00994, EC 1.1.1.85). Catalysed by 3-isopropylmalate dehydrogenase: leuB.

[Further reactions]
- 4-Phospho-L-aspartate => L-Aspartate 4-semialdehyde. L-Aspartate 4-semialdehyde + Orthophosphate + NADP+ <=> 4-Phospho-L-aspartate + NADPH + H+ (R02291, EC 1.2.1.11). Catalysed by aspartate-semialdehyde dehydrogenase: PF049_10245.
- 2-Oxoglutarate => Succinyl-CoA. 2-Oxoglutarate + CoA + NAD+ <=> Succinyl-CoA + CO2 + NADH + H+ (R08549, EC 1.2.1.105). Catalysed by dihydrolipoyl dehydrogenase: lpdA (PF049_09115), lpdA (PF049_10760); 2-oxoglutarate dehydrogenase E2 component (dihydrolipoamide succinyltransferase): odhB (PF049_10750).
- 2-Oxoadipate => Glutaryl-CoA. 2-Oxoadipate + CoA + NAD+ <=> Glutaryl-CoA + CO2 + NADH + H+ (R01933, EC 1.2.1.-). Catalysed by dihydrolipoyl dehydrogenase: lpdA; 2-oxoglutarate dehydrogenase E2 component (dihydrolipoamide succinyltransferase): odhB.
- Pyruvate => Acetyl-CoA. Pyruvate + CoA + NAD+ <=> Acetyl-CoA + CO2 + NADH + H+ (R00209, EC 1.2.1.104). Catalysed by pyruvate dehydrogenase E1 component subunit alpha: pdhA (PF049_09330); dihydrolipoyl dehydrogenase: lpdA.
- 3-Methyl-2-oxobutanoic acid => 2-Methylpropanoyl-CoA. 3-Methyl-2-oxobutanoic acid + CoA + NAD+ <=> 2-Methylpropanoyl-CoA + CO2 + NADH + H+ (R01210, EC 1.2.1.25). Catalysed by dihydrolipoyl dehydrogenase: lpdA.
- (S)-3-Methyl-2-oxopentanoic acid => (S)-2-Methylbutanoyl-CoA. (S)-3-Methyl-2-oxopentanoic acid + CoA + NAD+ <=> (S)-2-Methylbutanoyl-CoA + CO2 + NADH + H+ (R03171, EC 1.2.1.25). Catalysed by dihydrolipoyl dehydrogenase: lpdA.
- alpha-Isopropylmalate => (2R,3S)-3-Isopropylmalate. (2R,3S)-3-Isopropylmalate <=> alpha-Isopropylmalate (R10170, EC 4.2.1.33). Catalysed by 3-isopropylmalate/(R)-2-methylmalate dehydratase large subunit: leuC; 3-isopropylmalate/(R)-2-methylmalate dehydratase small subunit: leuD.
- (2R,3S)-3-Isopropylmalate => 4-Methyl-2-oxopentanoate. (2R,3S)-3-Isopropylmalate + NAD+ <=> 4-Methyl-2-oxopentanoate + CO2 + NADH + H+ (R10052, EC 1.1.1.85). Catalysed by 3-isopropylmalate dehydrogenase: leuB.
- 4-Methyl-2-oxopentanoate => 3-Methylbutanoyl-CoA. 4-Methyl-2-oxopentanoate + CoA + NAD+ <=> 3-Methylbutanoyl-CoA + CO2 + NADH + H+ (R01651, EC 1.2.1.25). Catalysed by dihydrolipoyl dehydrogenase: lpdA.
- 2-(2'-Methylthio)ethylmalic acid <=> 3-(2'-Methylthio)ethylmalic acid (R08620, EC 4.2.1.170). Catalysed by 3-isopropylmalate/(R)-2-methylmalate dehydratase large subunit: leuC.
- 2-(3'-Methylthio)propylmalic acid <=> 3-(3'-Methylthio)propylmalic acid (R08624, EC 4.2.1.170). Catalysed by 3-isopropylmalate/(R)-2-methylmalate dehydratase large subunit: leuC.
- 2-(4'-Methylthio)butylmalic acid <=> 3-(4'-Methylthio)butylmalic acid (R08628, EC 4.2.1.170). Catalysed by 3-isopropylmalate/(R)-2-methylmalate dehydratase large subunit: leuC.
- 2-(5'-Methylthio)pentylmalic acid <=> 3-(5'-Methylthio)pentylmalic acid (R08634, EC 4.2.1.170). Catalysed by 3-isopropylmalate/(R)-2-methylmalate dehydratase large subunit: leuC.
- 2-(6'-Methylthio)hexylmalic acid <=> 3-(6'-Methylthio)hexylmalic acid (R08641, EC 4.2.1.170). Catalysed by 3-isopropylmalate/(R)-2-methylmalate dehydratase large subunit: leuC.
- 2-(7'-Methylthio)heptylmalic acid <=> 3-(7'-Methylthio)heptylmalic acid (R08645, EC 4.2.1.170). Catalysed by 3-isopropylmalate/(R)-2-methylmalate dehydratase large subunit: leuC.

[Modules complete in this genome]
- Valine/isoleucine biosynthesis, pyruvate => valine / 2-oxobutanoate => isoleucine (M00019)
- Ornithine biosynthesis, glutamate => ornithine (M00028)
- Citrate cycle, first carbon oxidation, oxaloacetate => 2-oxoglutarate (M00010)
- Citrate cycle, second carbon oxidation, 2-oxoglutarate => oxaloacetate (M00011)
- Leucine biosynthesis, 2-oxoisovalerate => 2-oxoisocaproate (M00432)
